SRR9220050.asm1 (Gibbons-Lab/2021_microbiome_course_data): Starch and sucrose metabolism
Organism: an organism or community that the file does not name
14 reactions and 14 genes.
The model file names no subsystems; reactions are grouped by the subsystem or pathway that their identifiers have in BiGG, VMH, KEGG or MetaCyc, so a group may be only a fragment of its pathway.

1. 6PHBG_2
   Cellobiose 6 phosphate C12H21O14P + H2O => D-Glucose 6-phosphate + D-Glucose + 2 H+  (cytosol)
   Genes: k141_121_43 or k141_54_55

2. Beta-fructofuranosidase
   H2O + Alpha,alpha'-Trehalose 6-phosphate <=> D-Fructose + D-Glucose 6-phosphate  (cytosol)
   Genes: k141_152_39

3. Maltose 6  phosphate glucosidase, EC 3.2.1.122
   H2O + Maltose 6'-phosphate <=> D-Glucose 6-phosphate + D-Glucose  (cytosol)
   Genes: k141_152_39 or k141_54_55

4. Beta-glucosidase, EC 3.2.1.21, 3.2.1.74
   Cellobiose + H2O <=> 2 D-Glucose  (cytosol)
   Genes: k141_131_24 or k141_66_17

5. Glycogen synthase  ADPGlc   4 units
   4 ADPglucose => 4 ADP + Glycogen 4 units linear glucan + 4 H+  (cytosol)
   Genes: k141_212_88

6. 1 4 alpha glucan branching enzyme  glyg4n   bglyg4n
   Glycogen 4 units linear glucan => Branching glycogen 4 units  (cytosol)
   Genes: k141_212_91

7. Glycogen phosphorylase  4 units
   Branching glycogen 4 units + 4 Phosphate => 4 D-Glucose 1-phosphate  (cytosol)
   Genes: k141_212_87

8. Glycogen debranching enzyme  bglyg4n   glyg4n
   Branching glycogen 4 units => Glycogen 4 units linear glucan  (cytosol)
   Genes: k141_212_90

9. Glycogen phosphorylase  4 units
   Glycogen 4 units linear glucan + 4 Phosphate => 4 D-Glucose 1-phosphate  (cytosol)
   Genes: k141_212_87

10. Isoamylase
   Branching glycogen 4 units + H2O => Maltotetraose  (cytosol)
   Genes: k141_212_90

11. Alpha glucosidase, EC 3.2.1.20
   H2O + Maltose => 2 D-Glucose  (cytosol)
   Genes: k141_258_12 or k141_277_34

12. Maltose phosphorylase, EC 2.4.1.8
   Maltose + Phosphate => Beta D Glucose 1 phosphate + D-Glucose  (cytosol)
   Genes: k141_291_62

13. PGMT_2
   Beta D Glucose 1 phosphate => D-Glucose 6-phosphate  (cytosol)
   Genes: k141_291_63

14. MNXR86162
   Maltose + Phosphate => H2O + Maltose 6'-phosphate  (cytosol)
   Genes: k141_146_39